Xylene degradation in Corynebacterium resistens (strain DSM 45100 / JCM 12819 / GTC 2026)
Subsystem of Path2Models BMID000000140342, a genome-scale metabolic model of Corynebacterium resistens (strain DSM 45100 / JCM 12819 / GTC 2026). It holds 3 reactions and 2 genes.
The model assigns no subsystems; reactions are grouped by the KEGG pathway of their KEGG reaction, so a group may be only a fragment of its pathway. Arrows are two-way because the pipeline did not curate directions.

1. R05297, EC 4.2.1.132, 4.2.1.80
   2-Hydroxy-cis-hex-2,4-dienoate + H2O <-> 4-hydroxy-2-oxohexanoate  (intracellular)
   KEGG R05297, R05864

2. R05298, EC 4.1.3.-, 4.1.3.39
   pyruvate + propanal <-> 4-hydroxy-2-oxohexanoate  (intracellular)
   KEGG R05298

3. acetaldehyde:NAD+ oxidoreductase (CoA-acetylating), EC 1.2.1.10
   H(+) + NADH(2-) + acetyl-CoA(4-) <-> CoA + acetaldehyde + NAD(+)  (intracellular)
   Genes: MetaCyc_GIVW_33_MONOMER or MetaCyc_GIVW_1800_MONOMER
   KEGG R00228

Genes: MetaCyc_GIVW_33_MONOMER, MetaCyc_GIVW_1800_MONOMER